Glycine and Serine Metabolism in Bifidobacterium longum
Subsystem of Bifidobacterium longum longum CCUG 52486 (cgj-tang/MAMBO_MCMC_run), a genome-scale metabolic model of Bifidobacterium longum. It holds 3 reactions and 3 genes.
The model file names no subsystems; reactions are grouped by the subsystem or pathway that their identifiers have in BiGG, VMH, KEGG or MetaCyc, so a group may be only a fragment of its pathway.

- 3-phosphonatooxypyruvate(3-) + L-glutamate(1-) => 2-Oxoglutarate + O-Phospho-L-serine in the cytosol. phosphoserine transaminase (EC 2.6.1.52), encoded by 537937.5.peg.1195.
- H2O + O-Phospho-L-serine => phosphate + L-serine in the cytosol. phosphoserine phosphatase (L-serine) (EC 3.1.3.3), encoded by 537937.5.peg.1927.
- L-serine + 5,6,7,8-Tetrahydrofolate <=> Glycine + H2O + 5,10-Methylenetetrahydrofolate in the cytosol. glycine hydroxymethyltransferase, reversible (EC 2.1.2.1), encoded by 537937.5.peg.16.